One subsystem of 1655.52 (emmamglass/PATHGENN), a genome-scale metabolic model of Actinomyces naeslundii: 18 reactions and 20 genes.
The model file names no subsystems; reactions are grouped by the subsystem or pathway that their identifiers have in BiGG, VMH, KEGG or MetaCyc, so a group may be only a fragment of its pathway.
Gene identifiers with a prefix, such as ane:AN27039_2602, appear to be sequence matches in KEGG and can belong to other species.

1. ATP:shikimate 3-phosphotransferase, EC 2.7.1.71
   Shikimate + ATP ⇌ 3-phosphoshikimate + ADP + H+  (cytosol)
   Genes: ane:AN27039_2602 or ane:AN27039_2603

2. 3-Phosphoshikimate 1-Carboxyvinyltransferase, EC 2.5.1.19
   Phosphoenolpyruvate + 3-phosphoshikimate → Phosphate + 5-O--1-Carboxyvinyl-3-phosphoshikimate  (cytosol)
   Genes: ane:AN27039_1920

3. Chorismate Synthase, EC 4.2.3.5
   5-O--1-Carboxyvinyl-3-phosphoshikimate → Phosphate + Chorismate  (cytosol)
   Genes: aos:AXE84_10795

4. ANS, EC 4.1.3.27
   L-Glutamine + Chorismate → Pyruvate + L-Glutamate + H+ + Anthranilate  (cytosol)
   Genes: ane:AN27039_2960 or ane:AN27039_2961

5. ANPRT, EC 2.4.2.18
   Anthranilate + PRPP → N-5-phosphoribosyl-anthranilate + PPi + H+  (cytosol)
   Genes: ane:AN27039_2962 or daa:AKL17_1428

6. Chorismate Pyruvate-Lyase (Amino-Accepting; Anthranilate-Forming), EC 4.1.3.27
   NH3 + Chorismate → H2O + Pyruvate + H+ + Anthranilate  (cytosol)
   Genes: ane:AN27039_2960 or ane:AN27039_2961

7. Chorismate Mutase, EC 5.4.99.5
   Chorismate → Prephenate  (cytosol)
   Genes: ane:AN27039_2089

8. Prephenate Dehydrogenase, EC 1.3.1.12
   Prephenate + NAD → p-hydroxyphenylpyruvate + NADH + CO2  (cytosol)
   Genes: aos:AXE84_11240 or ane:AN27039_2725

9. Prephenate Dehydratase, EC 4.2.1.51, 4.2.1.91
   H+ + Prephenate → H2O + CO2 + Phenylpyruvate  (cytosol)
   Genes: ane:AN27039_0842 or apm:HIMB5_00007260

10. L-arogenate:2-oxoglutarate aminotransferase, EC 2.6.1.57, 2.6.1.78
   Oxaloacetate + Pretyrosine ⇌ L-Aspartate + Prephenate  (cytosol)
   Genes: mdv:C5Q96_00430

11. 1-(2-Carboxyphenylamino)-1-deoxy-D-ribulose-5-phosphate, EC 4.1.1.48
   1-(2-carboxyphenylamino)-1-deoxyribulose 5-phosphate + H+ → Indoleglycerol phosphate + H2O + CO2  (cytosol)
   Genes: aos:AXE84_11430

12. (1S,2R)-1-C-(Indol-3-Yl)Glycerol 3-Phosphate D-Glyceraldehyde-3-Phosphate-Lyase, EC 4.1.2.8, 4.2.1.20
   Indoleglycerol phosphate ⇌ indol + Glyceraldehyde3-phosphate  (cytosol)
   Genes: ane:AN27039_2963 or ane:AN27039_2964

13. L-Serine hydro-lyase (adding indoleglycerol-phosphate), EC 4.2.1.122, 4.2.1.20
   L-Serine + indol → L-Tryptophan + H2O  (cytosol)
   Genes: ane:AN27039_2963 or ane:AN27039_2964

14. Dahpsyn-Rxn.N, EC 2.5.1.54, 4.1.2.15
   H2O + Phosphoenolpyruvate + D-Erythrose4-phosphate → Phosphate + DAHP  (cytosol)
   Genes: ane:AN27039_2882

15. 3-Dehydroquinate-Synthase-Rxn.D, EC 4.2.3.4
   DAHP → 5-Dehydroquinate + Phosphate  (cytosol)
   Genes: ane:AN27039_2602

16. 3-DEHYDROQUINATE-DEHYDRATASE-RXN, EC 4.2.1.10
   5-Dehydroquinate ⇌ 3-Dehydroshikimate + H2O  (cytosol)
   Genes: aos:AXE84_06555

17. Shikimate 5-Dehydrogenase, EC 1.1.1.25, 1.1.1.282
   NADP + Shikimate ⇌ NADPH + H+ + 3-Dehydroshikimate  (cytosol)
   Genes: aos:AXE84_10790

18. L-Arogenate hydro-lyase (decarboxylating), EC 4.2.1.51, 4.2.1.91
   Pretyrosine + H+ → H2O + CO2 + L-Phenylalanine  (cytosol)
   Genes: ane:AN27039_0842 or apm:HIMB5_00007260

Subsystem: Phenylalanine, tyrosine and tryptophan biosynthesis